KBase model GCF_000020145.1: Nitrogen metabolism
Organism: Elusimicrobium minutum Pei191
4 reactions and 1 gene.
The model file names no subsystems; reactions are grouped by the subsystem or pathway that their identifiers have in BiGG, VMH, KEGG or MetaCyc, so a group may be only a fragment of its pathway.

reaction | equation | compartment | EC | gene rule | PMID
rxn00102_c0: carbonate hydro-lyase (carbon-dioxide-forming) | H+ + H2CO3 ⇌ H2O + CO2 | cytosol | 4.2.1.1 | EMIN_RS05170 | -
rxn03978_c0: ammonia:ferricytochrome-c oxidoreductase | 2 H2O + NH3 + 6 Cytochrome c3+ → 8 H+ + Nitrite + 6 Cytochrome c2+ | cytosol | 1.7.2.2 | - | -
rxn00567_c0: nitric-oxide:ferricytochrome-c oxidoreductase | 2 H+ + Nitrite + Cytochrome c2+ → H2O + Cytochrome c3+ + NO | cytosol | 1.7.2.1 | - | -
rxn05893_c0: Ammonia:ferredoxin oxidoreductase | 8 H+ + Nitrite + 6 Reducedferredoxin → 2 H2O + NH3 + 6 Oxidizedferredoxin | cytosol | 1.7.7.1 | - | -